Benzoxazinoid biosynthesis in Corynebacterium urealyticum DSM 7111
Subsystem of Path2Models BMID000000142317, a genome-scale metabolic model of Corynebacterium urealyticum DSM 7111. It holds 1 reaction and 1 gene.
The model assigns no subsystems; reactions are grouped by the KEGG pathway of their KEGG reaction, so a group may be only a fragment of its pathway. Arrows are two-way because the pipeline did not curate directions.

1. (1S,2R)-1-C-(indol-3-yl)glycerol 3-phosphate D-glyceraldehyde-3-phosphate-lyase (MNXR5141_i), EC 4.1.2.8, 4.2.1.20
   indole + D-glyceraldehyde 3-phosphate <-> (1S,2R)-1-C-(indol-3-yl)glycerol 3-phosphate(2-)  (intracellular)
   Genes: CU7111_1145